One subsystem of Core_model_1_0_0_alpha (Subasree514/Flux_Simulations), a genome-scale metabolic model of an organism or community that the file does not name: 4 reactions.

1. 3PGAREARR-RXN:Phosphoglycerate mutase, EC 5.4.2.1
   3-Phosphoglycerate <-> 2-PG  (cytoplasm)

2. 2PGADEHYDRAT-RXN:Phosphopyruvate hydratase, EC 4.2.1.11
   2-PG <-> H2O + PHOSPHO-ENOL-PYRUVATE  (cytoplasm)

3. 3PGAREARR-RXN:Phosphoglycerate mutase, EC 5.4.2.1
   3-Phosphoglycerate <-> 2-PG  (plastid)

4. 2PGADEHYDRAT-RXN:Phosphopyruvate hydratase, EC 4.2.1.11
   2-PG <-> H2O + PHOSPHO-ENOL-PYRUVATE  (plastid)

Subsystem: Rubiscoshunt, glycolysisI, gluconeogenesis, glycolysisIV(plantcytosol)